Gut microbiome atlas model msp_0129: Aminobenzoate degradation
Organism: [Clostridium] sp. CAG:58 (metagenomic species pangenome msp_0129)
3 reactions.
The model file names no subsystems; reactions are grouped by the subsystem or pathway that their identifiers have in BiGG, VMH, KEGG or MetaCyc, so a group may be only a fragment of its pathway.

reaction | equation | compartment | EC | gene rule | PMID
rxn01034: Benzoyl phosphate phosphohydrolase | H2O + Benzoyl phosphate -> Phosphate + 2 H+ + Benzoate | cytosol | 3.6.1.7 | - | -
rxn03870: Nitrile aminohydrolase | 2 H2O + Cyanobenzene <-> NH3 + Benzoate | cytosol | 3.5.5.1 | - | -
rxn03558: NADPH:p-benzoquinone oxidoreductase | NADPH + H+ + Chinone -> NADP + Quinol | cytosol | 1.6.5.6, 1.6.5.2 | - | -